Cardiolipin Biosynthesis CL(10:0/i-15:0/i-17:0/23:0) (SMP0181590, PW183282)

Organism: Homo sapiens
Category: Metabolic

Description:
Cardiolipin (CL) is an important component of the inner mitochondrial membrane where it constitutes about 20% of the total lipid composition. It is essential for the optimal function of numerous enzymes that are involved in mitochondrial energy metabolism (Wikipedia). Cardiolipin biosynthesis occurs mainly in the mitochondria, but there also exists an alternative synthesis route for CDP-diacylglycerol that takes place in the endoplasmic reticulum. This second route may supplement this pathway. All membrane-localized enzymes are coloured dark green in the image. First, dihydroxyacetone phosphate (or glycerone phosphate) from glycolysis is used by the cytosolic enzyme glycerol-3-phosphate dehydrogenase [NAD(+)] to synthesize sn-glycerol 3-phosphate. Second, the mitochondrial outer membrane enzyme glycerol-3-phosphate acyltransferase esterifies an acyl-group to the sn-1 position of sn-glycerol 3-phosphate to form 1-acyl-sn-glycerol 3-phosphate (lysophosphatidic acid or LPA). Third, the enzyme 1-acyl-sn-glycerol-3-phosphate acyltransferase converts LPA into phosphatidic acid (PA or 1,2-diacyl-sn-glycerol 3-phosphate) by esterifying an acyl-group to the sn-2 position of the glycerol backbone. PA is then transferred to the inner mitochondrial membrane to continue cardiolipin synthesis. Fourth, magnesium-dependent phosphatidate cytidylyltransferase catalyzes the conversion of PA into CDP-diacylglycerol. Fifth, CDP-diacylglycerol--glycerol-3-phosphate 3-phosphatidyltransferase synthesizes phosphatidylglycerophosphate (PGP). Sixth, phosphatidylglycerophosphatase and protein-tyrosine phosphatase dephosphorylates PGP to form phosphatidylglycerol (PG). Last, cardiolipin synthase catalyzes the synthesis of cardiolipin by transferring a phosphatidyl group from a second CDP-diacylglycerol to PG. It requires a divalent metal cation cofactor.

References:
PMID 16678169, PMID 21173190, PMID 22409430, PMID 18238778, PMID 24549054, PMID 7772607, PMID 14702039, PMID 17974005